Transport, extracellular in Streptococcus agalactiae STIR CD 09 (part 3 of 3)
Subsystem of AGORA2 Streptococcus agalactiae STIR CD 09, a genome-scale metabolic model of Streptococcus agalactiae STIR CD 09, version 2.01. It holds 460 reactions and 129 genes.

- H+ [extracellular space] + Sodium [cytosol] ⇌ H+ [cytosol] + Sodium [extracellular space]. Sodium Proton Antiporter (H:Na Is 1:1), encoded by (SAG0122_RS112185 or SAG0122_RS113045) or ((SAG0122_RS113045 or SAG0122_RS112185) and unknown gene).
- Ammonium [extracellular space] ⇌ Ammonium [cytosol]. Transport of Ammonium ion (EC 3.2.1.18), no gene assigned.
- Nisoldipine (M5) Glucuronide [extracellular space] → Nisoldipine (M5) Glucuronide [cytosol]. transport of D-Glucuronate Nisoldipine (M5) Glucuronide, encoded by 1154846.3.1047_58.peg.
- Nisoldipine (M5) [cytosol] → Nisoldipine (M5) [extracellular space]. beta-glucuronidase reaction product export Nisoldipine (M5), no gene assigned.
- Norverapamil Glucuronide [extracellular space] → Norverapamil Glucuronide [cytosol]. transport of D-Glucuronate Norverapamil Glucuronide, encoded by 1154846.3.1047_58.peg.
- Norverapamil [cytosol] → Norverapamil [extracellular space]. beta-glucuronidase reaction product export Norverapamil, no gene assigned.
- N-Hydroxylated Phenacetin Glucuronide [extracellular space] → N-Hydroxylated Phenacetin Glucuronide [cytosol]. transport of D-Glucuronate N-Hydroxylated Phenacetin Glucuronide, encoded by 1154846.3.1047_58.peg.
- N-Hydroxylated Phenacetin [cytosol] → N-Hydroxylated Phenacetin [extracellular space]. beta-glucuronidase reaction product export N-Hydroxylated Phenacetin, no gene assigned.
- O2 [extracellular space] → O2 [cytosol]. O2 transport in via diffusion, no gene assigned.
- O-Desmethylepigalantamine Glucuronide [extracellular space] → O-Desmethylepigalantamine Glucuronide [cytosol]. transport of D-Glucuronate O-Desmethylepigalantamine Glucuronide, encoded by 1154846.3.1047_58.peg.
- O-Desmethylepigalantamine [cytosol] → O-Desmethylepigalantamine [extracellular space]. beta-glucuronidase reaction product export O-Desmethylepigalantamine, no gene assigned.
- O-Desmethylgalantamine Glucuronide [extracellular space] → O-Desmethylgalantamine Glucuronide [cytosol]. transport of D-Glucuronate O-Desmethylgalantamine Glucuronide, encoded by 1154846.3.1047_58.peg.
- O-Desmethylgalantamine [cytosol] → O-Desmethylgalantamine [extracellular space]. beta-glucuronidase reaction product export O-Desmethylgalantamine, no gene assigned.
- Etravarine Monohydroxylated Glucuronide (M7) [extracellular space] → Etravarine Monohydroxylated Glucuronide (M7) [cytosol]. transport of D-Glucuronate Etravarine Monohydroxylated Glucuronide (M7), encoded by 1154846.3.1047_58.peg.
- Etravarine Monohydroxylated (M1, M2, M3) [cytosol] → Etravarine Monohydroxylated (M1, M2, M3) [extracellular space]. beta-glucuronidase reaction product export Etravarine Monohydroxylated (M1  M2  M3), no gene assigned.
- Phenobarbital O-Glucuronide [extracellular space] → Phenobarbital O-Glucuronide [cytosol]. transport of D-Glucuronate Phenobarbital O-Glucuronide, encoded by 1154846.3.1047_58.peg.
- P-Hydroxyphenobarbital [cytosol] → P-Hydroxyphenobarbital [extracellular space]. beta-glucuronidase reaction product export P-Hydroxyphenobarbital, no gene assigned.
- H+ [extracellular space] + L-phenylalanine [extracellular space] ⇌ H+ [cytosol] + L-phenylalanine [cytosol]. L-phenylalanine reversible transport via proton symport, no gene assigned.
- 3-(3-Hydroxyphenyl)Propionate Glucuronide [extracellular space] → 3-(3-Hydroxyphenyl)Propionate Glucuronide [cytosol]. transport of D-Glucuronate 3-(3-hydroxyphenyl)propionate glucuronide, encoded by 1154846.3.1047_58.peg.
- p-hydroxyphenylpropionic acid [cytosol] → p-hydroxyphenylpropionic acid [extracellular space]. beta-glucuronidase reaction product export 3-(3-hydroxyphenyl)propionate, no gene assigned.
- Phenacetin Glucuronide [extracellular space] → Phenacetin Glucuronide [cytosol]. transport of D-Glucuronate Phenacetin Glucuronide, encoded by 1154846.3.1047_58.peg.
- ATP [cytosol] + H2O [cytosol] + phosphate [extracellular space] → ADP [cytosol] + H+ [cytosol] + 2 phosphate [cytosol]. phosphate transport via ABC system (EC 3.6.3.27), encoded by (SAG0122_RS117770 or SAG0122_RS113155) and (SAG0122_RS117765 or SAG0122_RS113150 or SAG0122_RS113145) and SAG0122_RS113160 and (SAG0122_RS113165 or SAG0122_RS117775).
- ATP [cytosol] + H2O [cytosol] + (R)-Pantothenate [extracellular space] → ADP [cytosol] + H+ [cytosol] + phosphate [cytosol] + (R)-Pantothenate [cytosol]. Pantothenate transport via ECF transporter, no gene assigned.
- Probenecid Acyl Beta-D-Glucuronide [extracellular space] → Probenecid Acyl Beta-D-Glucuronide [cytosol]. transport of D-Glucuronate Probenecid Acyl Beta-D-Glucuronide, encoded by 1154846.3.1047_58.peg.
- Probenecid [cytosol] → Probenecid [extracellular space]. beta-glucuronidase reaction product export Probenecid, no gene assigned.
- Prontosil Glucuronide [extracellular space] → Prontosil Glucuronide [cytosol]. transport of D-Glucuronate Prontosil Glucuronide, encoded by 1154846.3.1047_58.peg.
- Prontosil [cytosol] → Prontosil [extracellular space]. beta-glucuronidase reaction product export Prontosil, no gene assigned.
- Propranolol Glucuronide [extracellular space] → Propranolol Glucuronide [cytosol]. transport of D-Glucuronate Propranolol Glucuronide, encoded by 1154846.3.1047_58.peg.
- Propranolol [cytosol] → Propranolol [extracellular space]. beta-glucuronidase reaction product export Propranolol, no gene assigned.
- ATP [cytosol] + H2O [cytosol] + L-proline [extracellular space] → ADP [cytosol] + H+ [cytosol] + phosphate [cytosol] + L-proline [cytosol]. L-proline transport via ABC system, encoded by SAG0122_RS115090.
- Paroxetine Mii Glucuronide [extracellular space] → Paroxetine Mii Glucuronide [cytosol]. transport of D-Glucuronate Paroxetine Mii Glucuronide, encoded by 1154846.3.1047_58.peg.
- Paroxetine Mii [cytosol] → Paroxetine Mii [extracellular space]. beta-glucuronidase reaction product export Paroxetine Mii, no gene assigned.
- Paroxetine Mi Glucuronide [extracellular space] → Paroxetine Mi Glucuronide [cytosol]. transport of D-Glucuronate Paroxetine Mi Glucuronide, encoded by 1154846.3.1047_58.peg.
- Paroxetine Mi [cytosol] → Paroxetine Mi [extracellular space]. beta-glucuronidase reaction product export Paroxetine Mi, no gene assigned.
- ATP [cytosol] + H2O [cytosol] + Putrescine [extracellular space] → ADP [cytosol] + H+ [cytosol] + phosphate [cytosol] + Putrescine [cytosol]. Putrescine-ABC transport (EC 3.6.3.31), encoded by unknown gene and SAG0122_RS115630 and SAG0122_RS115640 and unknown genes and SAG0122_RS115645 and SAG0122_RS115635.
- pitavastatin-glucuronide [extracellular space] → pitavastatin-glucuronide [cytosol]. transport of D-Glucuronate pitavastatin-glucuronide, encoded by 1154846.3.1047_58.peg.
- pitavastatin [cytosol] → pitavastatin [extracellular space]. beta-glucuronidase reaction product export pitavastatin, no gene assigned.
- pravastatin glucuronide [extracellular space] → pravastatin glucuronide [cytosol]. transport of D-Glucuronate pravastatin glucuronide, encoded by 1154846.3.1047_58.peg.
- pravastatin [cytosol] → pravastatin [extracellular space]. beta-glucuronidase reaction product export pravastatin, no gene assigned.
- Lactam N-Glucuronide Of R406 [extracellular space] → Lactam N-Glucuronide Of R406 [cytosol]. transport of D-Glucuronate Lactam N-Glucuronide Of R406, encoded by 1154846.3.1047_58.peg.
- R406 [cytosol] → R406 [extracellular space]. beta-glucuronidase reaction product export R406, no gene assigned.
- Glucuronide R529 [extracellular space] → Glucuronide R529 [cytosol]. transport of D-Glucuronate Glucuronide R529, encoded by 1154846.3.1047_58.peg.
- R529 [cytosol] → R529 [extracellular space]. beta-glucuronidase reaction product export R529, no gene assigned.
- regorafenib-N-ß-glucuronide [extracellular space] → regorafenib-N-ß-glucuronide [cytosol]. Transport of regorafenib-glucuronide, encoded by 1154846.3.1047_58.peg.
- Regorafenib [cytosol] → Regorafenib [extracellular space]. beta-glucuronidase reaction product export regorafenib, no gene assigned.
- Repaglinide Acyl-Beta-D-Glucuronide [extracellular space] → Repaglinide Acyl-Beta-D-Glucuronide [cytosol]. transport of D-Glucuronate Repaglinide Acyl-Beta-D-Glucuronide, encoded by 1154846.3.1047_58.peg.
- Repaglinide [cytosol] → Repaglinide [extracellular space]. beta-glucuronidase reaction product export Repaglinide, no gene assigned.
- H+ [extracellular space] + Riboflavin [extracellular space] ⇌ H+ [cytosol] + Riboflavin [cytosol]. riboflavin transport in via proton symport reversible, encoded by SAG0122_RS117135.
- SKF 104557 Carbamyl Glucuronide [extracellular space] → SKF 104557 Carbamyl Glucuronide [cytosol]. transport of D-Glucuronate SKF 104557 Carbamyl Glucuronide, encoded by 1154846.3.1047_58.peg.
- SKF 104557 (N-Despropyl Ropinirole) [cytosol] → SKF 104557 (N-Despropyl Ropinirole) [extracellular space]. beta-glucuronidase reaction product export SKF 104557  (N-Despropyl Ropinirole), no gene assigned.
- SKF 96990 Glucuronide [extracellular space] → SKF 96990 Glucuronide [cytosol]. transport of D-Glucuronate SKF 96990 Glucuronide, encoded by 1154846.3.1047_58.peg.
- SKF 96990 [cytosol] → SKF 96990 [extracellular space]. beta-glucuronidase reaction product export SKF 96990, no gene assigned.
- SKF 89124 Glucuronide [extracellular space] → SKF 89124 Glucuronide [cytosol]. transport of D-Glucuronate SKF 89124 Glucuronide, encoded by 1154846.3.1047_58.peg.
- Hydroxy Ropinirole [cytosol] → Hydroxy Ropinirole [extracellular space]. beta-glucuronidase reaction product export Hydroxy Ropinirole, no gene assigned.
- rosuvastatin-glucuronide [extracellular space] → rosuvastatin-glucuronide [cytosol]. transport of D-Glucuronate rosuvastatin-glucuronide, encoded by 1154846.3.1047_58.peg.
- rosuvastatin [cytosol] → rosuvastatin [extracellular space]. beta-glucuronidase reaction product export rosuvastatin, no gene assigned.
- R-6-Hydroxywarfarin Glucuronate [extracellular space] → R-6-Hydroxywarfarin Glucuronate [cytosol]. transport of D-Glucuronate R-6-Hydroxywarfarin Glucuronate, encoded by 1154846.3.1047_58.peg.
- R-6-Hydroxywarfarin [cytosol] → R-6-Hydroxywarfarin [extracellular space]. beta-glucuronidase reaction product export R-6-Hydroxywarfarin, no gene assigned.
- R-7-Hydroxy Warfarin Glucuronate [extracellular space] → R-7-Hydroxy Warfarin Glucuronate [cytosol]. transport of D-Glucuronate R-7-Hydroxy Warfarin Glucuronate, encoded by 1154846.3.1047_58.peg.
- R-7-Hydroxywarfarin [cytosol] → R-7-Hydroxywarfarin [extracellular space]. beta-glucuronidase reaction product export R-7-Hydroxywarfarin, no gene assigned.
- R-8-Hydroxywarfarin Glucuronate [extracellular space] → R-8-Hydroxywarfarin Glucuronate [cytosol]. transport of D-Glucuronate R-8-Hydroxywarfarin Glucuronate, encoded by 1154846.3.1047_58.peg.
- R-8-Hydroxywarfarin [cytosol] → R-8-Hydroxywarfarin [extracellular space]. beta-glucuronidase reaction product export R-8-Hydroxywarfarin, no gene assigned.
- Phosphoenolpyruvate [cytosol] + Salicin [extracellular space] → Pyruvate [cytosol] + Salicin 6-phosphate [cytosol]. salicin transport via PEP:Pyr PTS, encoded by (SAG0122_RS113590 or SAG0122_RS113840) and unknown gene and (SAG0122_RS113590 or SAG0122_RS113840) and (SAG0122_RS113590 or SAG0122_RS113840) and SAG0122_RS110790.
- Phosphoenolpyruvate [cytosol] + D-glucitol [extracellular space] → Pyruvate [cytosol] + D-Sorbitol 6-phosphate [cytosol]. D sorbitol transport via PEPPyr PTS, encoded by unknown genes and SAG0122_RS110790.
- Sb-611855 (Intermediate Of M3) [cytosol] → Sb-611855 (Intermediate Of M3) [extracellular space]. beta-glucuronidase reaction product export Sb-611855 (Intermediate Of M3), no gene assigned.
- Sb_Y (Intermediate Of M4) [cytosol] → Sb_Y (Intermediate Of M4) [extracellular space]. beta-glucuronidase reaction product export Sb_Y (Intermediate Of M4), no gene assigned.
- SCH 488128 [extracellular space] → SCH 488128 [cytosol]. transport of D-Glucuronate SCH 488128, encoded by 1154846.3.1047_58.peg.
- SCH 57871 Glucuronide [extracellular space] → SCH 57871 Glucuronide [cytosol]. transport of D-Glucuronate SCH 57871 Glucuronide, encoded by 1154846.3.1047_58.peg.
- SCH 57871 [cytosol] → SCH 57871 [extracellular space]. beta-glucuronidase reaction product export SCH 57871, no gene assigned.
- H+ [extracellular space] + L-serine [extracellular space] ⇌ H+ [cytosol] + L-serine [cytosol]. L-serine reversible transport via proton symport, no gene assigned.
- Nw 1689 Acyl Glucuronide [extracellular space] → Nw 1689 Acyl Glucuronide [cytosol]. transport of D-Glucuronate Nw 1689 Acyl Glucuronide, encoded by 1154846.3.1047_58.peg.
- Nw 1689 (N-Dealkylated Safinamide) [cytosol] → Nw 1689 (N-Dealkylated Safinamide) [extracellular space]. beta-glucuronidase reaction product export Nw 1689 (N-Dealkylated Safinamide), no gene assigned.
- Sulfathiazole Glucuronide [extracellular space] → Sulfathiazole Glucuronide [cytosol]. transport of D-Glucuronate Sulfathiazole Glucuronide, encoded by 1154846.3.1047_58.peg.
- Sulfathiazole [cytosol] → Sulfathiazole [extracellular space]. beta-glucuronidase reaction product export Sulfathiazole, no gene assigned.
- simvastatin-acyl-glucuronide [extracellular space] → simvastatin-acyl-glucuronide [cytosol]. transport of D-Glucuronate simvastatin-acyl-glucuronide, encoded by 1154846.3.1047_58.peg.
- 2-Sulfamoylacetylphenol Glucuronide [extracellular space] → 2-Sulfamoylacetylphenol Glucuronide [cytosol]. transport of D-Glucuronate 2-Sulfamoylacetylphenol Glucuronide, encoded by 1154846.3.1047_58.peg.
- 2-Sulfamoylacetylphenol [cytosol] → 2-Sulfamoylacetylphenol [extracellular space]. beta-glucuronidase reaction product export 2-Sulfamoylacetylphenol, no gene assigned.
- simvastatin dihydroxy acid form [cytosol] → simvastatin dihydroxy acid form [extracellular space]. beta-glucuronidase reaction product export simvastatin dihydroxy acid form, no gene assigned.
- SN38 glucuronide [extracellular space] → SN38 glucuronide [cytosol]. transport of D-Glucuronate SN38 glucuronide, encoded by 1154846.3.1047_58.peg.
- SN-38 [cytosol] → SN-38 [extracellular space]. beta-glucuronidase reaction product export SN-38 (active metabolite of irinotecan), no gene assigned.
- H+ [extracellular space] + sulfate [extracellular space] ⇌ H+ [cytosol] + sulfate [cytosol]. sulfate transport in via proton symport, no gene assigned.
- ATP [cytosol] + H2O [cytosol] + Spermidine [extracellular space] → ADP [cytosol] + H+ [cytosol] + phosphate [cytosol] + Spermidine [cytosol]. spermidine transport via ABC system (EC 3.6.3.31), encoded by unknown gene and SAG0122_RS115635 and unknown gene and SAG0122_RS115645 and unknown gene and SAG0122_RS115640 and SAG0122_RS115630.
- Sulfinpyrazone Glucuronide [extracellular space] → Sulfinpyrazone Glucuronide [cytosol]. transport of D-Glucuronate Sulfinpyrazone Glucuronide, encoded by 1154846.3.1047_58.peg.
- Sulfinpyrazone Sulfone Glucuronide [extracellular space] → Sulfinpyrazone Sulfone Glucuronide [cytosol]. transport of D-Glucuronate Sulfinpyrazone Sulfone Glucuronide, encoded by 1154846.3.1047_58.peg.
- Sulfinpyrazone Sulfone [cytosol] → Sulfinpyrazone Sulfone [extracellular space]. beta-glucuronidase reaction product export Sulfinpyrazone Sulfone, no gene assigned.
- Sulfinpyrazone [cytosol] → Sulfinpyrazone [extracellular space]. beta-glucuronidase reaction product export Sulfinpyrazone, no gene assigned.
- Sitagliptin M3 (Ether Glucuronide Conjugate Of A Hydroxylated Derivative) [extracellular space] → Sitagliptin M3 (Ether Glucuronide Conjugate Of A Hydroxylated Derivative) [cytosol]. transport of D-Glucuronate Sitagliptin M3 (Ether Glucuronide Conjugate Of A Hydroxylated Derivative), encoded by 1154846.3.1047_58.peg.
- Sitagliptin M4 (N-Carbomyl Glucuronide Conjugate) [extracellular space] → Sitagliptin M4 (N-Carbomyl Glucuronide Conjugate) [cytosol]. transport of D-Glucuronate Sitagliptin M4 (N-Carbomyl Glucuronide Conjugate), encoded by 1154846.3.1047_58.peg.
- Sitagliptin [cytosol] → Sitagliptin [extracellular space]. beta-glucuronidase reaction product export Sitagliptin, no gene assigned.
- Succinate [cytosol] ⇌ Succinate [extracellular space]. Succinate transport via diffusion, no gene assigned.
- Phosphoenolpyruvate [cytosol] + Sucrose [extracellular space] → Pyruvate [cytosol] + Sucrose 6-phosphate [cytosol]. sucrose transport via PEP:Pyr PTS (EC 2.7.1.69), encoded by unknown gene and SAG0122_RS111525 and SAG0122_RS110790 and SAG0122_RS111525.
- S-4-Hydroxywarfarin Glucuronate [extracellular space] → S-4-Hydroxywarfarin Glucuronate [cytosol]. transport of D-Glucuronate S-4-Hydroxywarfarin Glucuronate, encoded by 1154846.3.1047_58.peg.
- S-4-Hydroxywarfarin [cytosol] → S-4-Hydroxywarfarin [extracellular space]. beta-glucuronidase reaction product export S-4-Hydroxywarfarin, no gene assigned.
- S-6-Hydroxywarfarin Glucuronate [extracellular space] → S-6-Hydroxywarfarin Glucuronate [cytosol]. transport of D-Glucuronate S-6-Hydroxywarfarin Glucuronate, encoded by 1154846.3.1047_58.peg.
- S-6-Hydroxywarfarin [cytosol] → S-6-Hydroxywarfarin [extracellular space]. beta-glucuronidase reaction product export S-6-Hydroxywarfarin, no gene assigned.
- N-(2-Methyl-3-Chlorophenyl)-Anthranilic Acid [extracellular space] → N-(2-Methyl-3-Chlorophenyl)-Anthranilic Acid [cytosol]. transport of D-Glucuronate N-(2-Methyl-3-Chlorophenyl)-Anthranilic Acid, encoded by 1154846.3.1047_58.peg.
- Troglitazone Glucuronide [extracellular space] → Troglitazone Glucuronide [cytosol]. transport of D-Glucuronate Troglitazone Glucuronide, encoded by 1154846.3.1047_58.peg.
- Troglitazone [cytosol] → Troglitazone [extracellular space]. beta-glucuronidase reaction product export Troglitazone, no gene assigned.
- ATP [cytosol] + H2O [cytosol] + Thiamin [extracellular space] → ADP [cytosol] + H+ [cytosol] + phosphate [cytosol] + Thiamin [cytosol]. thiamine transport via ABC system, encoded by 1154846.3.1802.peg.
- H+ [extracellular space] + L-threonine [extracellular space] ⇌ H+ [cytosol] + L-threonine [cytosol]. L-threonine reversible transport via proton symport, no gene assigned.
- thiomethyl-sulphoxide-conjugate-acetaminophen [cytosol] → thiomethyl-sulphoxide-conjugate-acetaminophen [extracellular space]. beta-glucuronidase reaction product export thiomethyl-sulphoxide-conjugate-acetaminophen, no gene assigned.
- Tolfenamic Acid 1A [cytosol] → Tolfenamic Acid 1A [extracellular space]. beta-glucuronidase reaction product export Tolfenamic Acid 1A, no gene assigned.
- Tolfenamic Acid 1B [cytosol] → Tolfenamic Acid 1B [extracellular space]. beta-glucuronidase reaction product export Tolfenamic Acid 1B, no gene assigned.
- Tolfenamic Acid 1X [cytosol] → Tolfenamic Acid 1X [extracellular space]. beta-glucuronidase reaction product export Tolfenamic Acid 1X, no gene assigned.
- Tolfenamic Acid 2A [cytosol] → Tolfenamic Acid 2A [extracellular space]. beta-glucuronidase reaction product export Tolfenamic Acid 2A, no gene assigned.
- Tolfenamic Acid 2 [cytosol] → Tolfenamic Acid 2 [extracellular space]. beta-glucuronidase reaction product export Tolfenamic Acid 2, no gene assigned.
- Tolfenamic Acid 3 [cytosol] → Tolfenamic Acid 3 [extracellular space]. beta-glucuronidase reaction product export Tolfenamic Acid 3, no gene assigned.
- Tolfenamic Acid 4 [cytosol] → Tolfenamic Acid 4 [extracellular space]. beta-glucuronidase reaction product export Tolfenamic Acid 4, no gene assigned.
- N-(2-Hydroxymethyl-3-Chlorophenyl)-Anthranilic Acid [extracellular space] → N-(2-Hydroxymethyl-3-Chlorophenyl)-Anthranilic Acid [cytosol]. transport of D-Glucuronate N-(2-Hydroxymethyl-3-Chlorophenyl)-Anthranilic Acid, encoded by 1154846.3.1047_58.peg.
- N-(2-Hydroxymethyl-3-Chloro-4-Hydroxyphenyl)-Anthranilic Acid [extracellular space] → N-(2-Hydroxymethyl-3-Chloro-4-Hydroxyphenyl)-Anthranilic Acid [cytosol]. transport of D-Glucuronate N-(2-Hydroxymethyl-3-Chloro-4-Hydroxyphenyl)-Anthranilic Acid, encoded by 1154846.3.1047_58.peg.
- N-(2-Formyl-3-Chlorophenyl) Anthranilic Acid [extracellular space] → N-(2-Formyl-3-Chlorophenyl) Anthranilic Acid [cytosol]. transport of D-Glucuronate N-(2-Formyl-3-Chlorophenyl) Anthranilic Acid, encoded by 1154846.3.1047_58.peg.
- Tolfenamic Acid M4A [extracellular space] → Tolfenamic Acid M4A [cytosol]. transport of D-Glucuronate Tolfenamic Acid M4A, encoded by 1154846.3.1047_58.peg.
- N-(2-Methyl-3- Chloro-4-Hydroxyphenyl)-Anthranilic Acid [extracellular space] → N-(2-Methyl-3- Chloro-4-Hydroxyphenyl)-Anthranilic Acid [cytosol]. transport of D-Glucuronate N-(2-Methyl-3- Chloro-4-Hydroxyphenyl)-Anthranilic Acid, encoded by 1154846.3.1047_58.peg.
- Tolfenamic Acid M5A [extracellular space] → Tolfenamic Acid M5A [cytosol]. transport of D-Glucuronate Tolfenamic Acid M5A, encoded by 1154846.3.1047_58.peg.
- Tolfenamic Acid M5B [extracellular space] → Tolfenamic Acid M5B [cytosol]. transport of D-Glucuronate Tolfenamic Acid M5B, encoded by 1154846.3.1047_58.peg.
- N-(2-Carboxy-3-Chlorophenyl)-Anthranilic Acid [extracellular space] → N-(2-Carboxy-3-Chlorophenyl)-Anthranilic Acid [cytosol]. transport of D-Glucuronate N-(2-Carboxy-3-Chlorophenyl)-Anthranilic Acid, encoded by 1154846.3.1047_58.peg.
- N-(2-Methyl-3-Chloro-4-Metoxyphenyl)-Anthranilic Acid [extracellular space] → N-(2-Methyl-3-Chloro-4-Metoxyphenyl)-Anthranilic Acid [cytosol]. transport of D-Glucuronate N-(2-Methyl-3-Chloro-4-Metoxyphenyl)-Anthranilic Acid, encoded by 1154846.3.1047_58.peg.
- Tolfenamic Acid [cytosol] → Tolfenamic Acid [extracellular space]. beta-glucuronidase reaction product export Tolfenamic Acid, no gene assigned.
- Telmisartan Glucuronide [extracellular space] → Telmisartan Glucuronide [cytosol]. transport of D-Glucuronate Telmisartan Glucuronide, encoded by 1154846.3.1047_58.peg.
- Telmisartan [cytosol] → Telmisartan [extracellular space]. beta-glucuronidase reaction product export Telmisartan, no gene assigned.
- thiomethyl-conjugate-acetaminophen [cytosol] → thiomethyl-conjugate-acetaminophen [extracellular space]. beta-glucuronidase reaction product export thiomethyl-conjugate-acetaminophen, no gene assigned.
- Tolcapone N-Acetyl Amino Glucuronide [extracellular space] → Tolcapone N-Acetyl Amino Glucuronide [cytosol]. transport of D-Glucuronate Tolcapone N-Acetyl Amino Glucuronide, encoded by 1154846.3.1047_58.peg.
- Tolcapone N-Acetyl Amino Metabolite [cytosol] → Tolcapone N-Acetyl Amino Metabolite [extracellular space]. beta-glucuronidase reaction product export Tolcapone N-Acetyl Amino Metabolite, no gene assigned.
- Tolcapone Amine Glucuronide [extracellular space] → Tolcapone Amine Glucuronide [cytosol]. transport of D-Glucuronate Tolcapone Amine Glucuronide, encoded by 1154846.3.1047_58.peg.
- Tolcapone Amine Derivative [cytosol] → Tolcapone Amine Derivative [extracellular space]. beta-glucuronidase reaction product export Tolcapone Amine Derivative, no gene assigned.
- Tolcapone 3-Beta-D-Glucuronide [extracellular space] → Tolcapone 3-Beta-D-Glucuronide [cytosol]. transport of D-Glucuronate Tolcapone 3-Beta-D-Glucuronide, encoded by 1154846.3.1047_58.peg.
- Tolcapone [cytosol] → Tolcapone [extracellular space]. beta-glucuronidase reaction product export Tolcapone?è, no gene assigned.
- Tempol Hydroxylamine [cytosol] → Tempol Hydroxylamine [extracellular space]. beta-glucuronidase reaction product export Tempol Hydroxylamine, no gene assigned.
- Tempol 1-O-Glucuronide And 4-O-Glucoside [extracellular space] → Tempol 1-O-Glucuronide And 4-O-Glucoside [cytosol]. transport of D-Glucuronate Tempol 1-O-Glucuronide And 4-O-Glucoside, encoded by 1154846.3.1047_58.peg.
- Tempol 4-O-Glucuronide [extracellular space] → Tempol 4-O-Glucuronide [cytosol]. transport of D-Glucuronate Tempol 4-O-Glucuronide, encoded by 1154846.3.1047_58.peg.
- Tempol 4-O-Glucoside [cytosol] → Tempol 4-O-Glucoside [extracellular space]. beta-glucuronidase reaction product export Tempol 4-O-Glucoside, no gene assigned.
- Phosphoenolpyruvate [cytosol] + Trehalose [extracellular space] → Pyruvate [cytosol] + alpha,alpha-Trehalose 6-phosphate [cytosol]. trehalose transport via PEP:Pyr PTS (EC 2.7.1.69), encoded by SAG0122_RS110790 and (SAG0122_RS116360 or SAG0122_RS116355) and unknown gene and (SAG0122_RS116360 or SAG0122_RS116355).
- H+ [extracellular space] + L-tryptophan [extracellular space] ⇌ H+ [cytosol] + L-tryptophan [cytosol]. L-tryptophan reversible transport via proton symport, no gene assigned.
- thiomethyl-sulphoxide-acetaminophen-glucuronide [extracellular space] → thiomethyl-sulphoxide-acetaminophen-glucuronide [cytosol]. transport of D-Glucuronate thiomethyl-sulphoxide-acetaminophen-glucuronide, encoded by 1154846.3.1047_58.peg.
- H+ [extracellular space] + L-tyrosine [extracellular space] ⇌ H+ [cytosol] + L-tyrosine [cytosol]. L-tyrosine reversible transport via proton symport, no gene assigned.
- H+ [extracellular space] + uracil [extracellular space] → H+ [cytosol] + uracil [cytosol]. uracil transport in via proton symport, encoded by SAG0122_RS110965.
- ATP [cytosol] + H2O [cytosol] + L-valine [extracellular space] → ADP [cytosol] + H+ [cytosol] + phosphate [cytosol] + L-valine [cytosol]. L-valine transport via ABC system, encoded by 1154846.3.462_24.peg or 1154846.3.463_25.peg or 1154846.3.464_26.peg or 1154846.3.465_23.peg or 1154846.3.466_22.peg.
- H+ [extracellular space] + L-valine [extracellular space] ⇌ H+ [cytosol] + L-valine [cytosol]. L-valine reversible transport via proton symport, encoded by SAG0122_RS112615.
- Sodium [extracellular space] + L-valine [extracellular space] → Sodium [cytosol] + L-valine [cytosol]. L-Valine Transport in via Sodium Symport, encoded by 1154846.3.1393_27.peg or 1154846.3.441_27.peg or 1154846.3.442_27.peg.
- H+ [extracellular space] + Xanthine [extracellular space] ⇌ H+ [cytosol] + Xanthine [cytosol]. xanthine transport in via proton symport, encoded by 1154846.3.662.peg.
- 16-Glucuronide-estriol [extracellular space] → 16-Glucuronide-estriol [cytosol]. Transport of estriol-16-glucuronide, encoded by 1154846.3.1047_58.peg.
- Chloride [extracellular space] ⇌ Chloride [cytosol]. Major Facilitator(MFS) TCDB:2.A.1.14.6, encoded by SAG0122_RS0109905.
- Cadmium [cytosol] + H+ [extracellular space] + potassium [extracellular space] ⇌ Cadmium [extracellular space] + H+ [cytosol] + potassium [cytosol]. cadmium transport out via antiport, reversible, encoded by SAG0122_RS114935.
- potassium [extracellular space] ⇌ potassium [cytosol]. potassium transport via uniport reversible (facilitated diffusion), no gene assigned.
- H+ [extracellular space] + potassium [cytosol] → H+ [cytosol] + potassium [extracellular space]. potassium proton antiporter irreversible, encoded by SAG0122_RS112590 or (SAG0122_RS116550 or SAG0122_RS112595).
- H+ [extracellular space] + potassium [extracellular space] + Zinc [cytosol] ⇌ H+ [cytosol] + potassium [cytosol] + Zinc [extracellular space]. Zinc transport out via antiport, encoded by SAG0122_RS114935.
- ATP [cytosol] + H2O [cytosol] + Zinc [extracellular space] → ADP [cytosol] + H+ [cytosol] + phosphate [cytosol] + Zinc [cytosol]. zinc transport via ABC system (EC 3.6.3.5), encoded by SAG0122_RS116205 and unknown gene and SAG0122_RS116200.
- ATP [cytosol] + Cu2+ [extracellular space] + H2O [cytosol] → ADP [cytosol] + Cu2+ [cytosol] + H+ [cytosol] + phosphate [cytosol]. Copper transport via ABC system (EC 3.6.3.4), encoded by SAG0122_RS117940.
- ATP [cytosol] + Cu2+ [cytosol] + H2O [cytosol] → ADP [cytosol] + Cu2+ [extracellular space] + H+ [cytosol] + phosphate [cytosol]. Copper export via ATPase (EC 3.6.3, 3.6.3.4), encoded by SAG0122_RS117940.
- Hesperetin 3-O-Glucuronide (Aglycone Of Hesperidin) [extracellular space] → Hesperetin 3-O-Glucuronide (Aglycone Of Hesperidin) [cytosol]. transport of D-Glucuronate Hesperetin 3-O-Glucuronide (Aglycone Of Hesperidin), encoded by 1154846.3.1047_58.peg.
- Hesperetin 3-O-Glucuronide (Aglycone Of Hesperidin) [cytosol] → Hesperetin 3-O-Glucuronide (Aglycone Of Hesperidin) [extracellular space]. beta-glucuronidase reaction product export Hesperetin 3-O-Glucuronide (Aglycone Of Hesperidin), no gene assigned.
- Hesperetin 7-O-Glucuronide (Aglycone Of Hesperidin) [extracellular space] → Hesperetin 7-O-Glucuronide (Aglycone Of Hesperidin) [cytosol]. transport of D-Glucuronate Hesperetin 7-O-Glucuronide (Aglycone Of Hesperidin), encoded by 1154846.3.1047_58.peg.
- Hesperetin 7-O-Glucuronide (Aglycone Of Hesperidin) [cytosol] → Hesperetin 7-O-Glucuronide (Aglycone Of Hesperidin) [extracellular space]. beta-glucuronidase reaction product export Hesperetin 7-O-Glucuronide (Aglycone Of Hesperidin), no gene assigned.
- ATP [cytosol] + H2O [cytosol] + magnesium [extracellular space] → ADP [cytosol] + H+ [cytosol] + magnesium [cytosol] + phosphate [cytosol]. magnesium transport via ABC system (EC 3.6.3.2), no gene assigned.
- magnesium [cytosol] ⇌ magnesium [extracellular space]. magnesium transport in/out via permease (no H+), encoded by (WP_000812119.1 or WP_000634641.1) or (SAG0122_RS110545 or SAG0122_RS111590).
- ATP [cytosol] + H2O [cytosol] + D-ribose [cytosol] → ADP [cytosol] + H+ [cytosol] + phosphate [cytosol] + D-ribose [extracellular space]. D-ribose transport out via ABC system, encoded by SAG0122_RS113355 and SAG0122_RS113345 and SAG0122_RS113350 and unknown gene.
- ATP [cytosol] + H2O [cytosol] + D-ribose [extracellular space] → ADP [cytosol] + H+ [cytosol] + phosphate [cytosol] + D-ribose [cytosol]. D-ribose transport via ABC system (EC 3.6.3.17), encoded by SAG0122_RS113355 and unknown gene and SAG0122_RS113350 and SAG0122_RS113345.
- N-(2-Methyl-3-Chloro-5-Hydroxyphenyl)-Anthranilic Acid [extracellular space] → N-(2-Methyl-3-Chloro-5-Hydroxyphenyl)-Anthranilic Acid [cytosol]. transport of D-Glucuronate N-(2-Methyl-3-Chloro-5-Hydroxyphenyl)-Anthranilic Acid, encoded by 1154846.3.1047_58.peg.
- N-(2-Methyl-3-Chloro-5-Hydroxyphenyl)-Anthranilic Acid [cytosol] → N-(2-Methyl-3-Chloro-5-Hydroxyphenyl)-Anthranilic Acid [extracellular space]. beta-glucuronidase reaction product export N-(2-Methyl-3-Chloro-5-Hydroxyphenyl)-Anthranilic Acid, no gene assigned.